# Riboflavin metabolism - Lactobacillus johnsonii NCC 533
KEGG pathway ljo00740
Organism: Lactobacillus johnsonii NCC 533 (Prokaryotes > Bacteria > Bacilli > Lactobacillus)
The steps and any description are KEGG's general ones. This genome's genes are matched to them by orthology.
Class: Metabolism > Metabolism of cofactors and vitamins

Reactions:
- Riboflavin => FMN. ATP + Riboflavin <=> ADP + FMN (R00549, EC 2.7.1.26). Catalysed by riboflavin kinase / FMN adenylyltransferase: LJ_1484.
- FMN => FAD. ATP + FMN <=> Diphosphate + FAD (R00161, EC 2.7.7.2). Catalysed by riboflavin kinase / FMN adenylyltransferase: LJ_1484.
- FMN => Reduced FMN. Reduced FMN + NAD+ <=> FMN + NADH + H+ (R05705, EC 1.5.1.36). Catalysed by flavin reductase (NADH) subunit 1: LJ_0548; flavin reductase (NADH) subunit 2: LJ_0549.
- Riboflavin => Reduced riboflavin. Reduced riboflavin + NAD+ <=> Riboflavin + NADH + H+ (R09750, EC 1.5.1.36). Catalysed by flavin reductase (NADH) subunit 1: LJ_0548; flavin reductase (NADH) subunit 2: LJ_0549.
- FAD => FADH2. FADH2 + NAD+ <=> FAD + NADH + H+ (R09748, EC 1.5.1.36). Catalysed by flavin reductase (NADH) subunit 1: LJ_0548; flavin reductase (NADH) subunit 2: LJ_0549.
- Dimethylallyl diphosphate => Dimethylallyl phosphate. Dimethylallyl diphosphate + H2O <=> Dimethylallyl phosphate + Orthophosphate (R12896, EC 3.6.1.-). Catalysed by ADP-ribose diphosphatase: LJ_0981.
